# Sulfur cycle - Nasonia vitripennis (jewel wasp)
KEGG pathway nvi01320
Organism: Nasonia vitripennis (jewel wasp) (Eukaryotes > Animals > Insects > Hymenoptera)
Derived from the reference map by orthology, which does not show that the pathway is active here.
Class: Pathway map

## Reactions
- Sulfate => Adenylyl sulfate. ATP + Sulfate <=> Diphosphate + Adenylyl sulfate (R00529, EC 2.7.7.4). Catalysed by 3'-phosphoadenosine 5'-phosphosulfate synthase: Papss (100115439).
- Adenylyl sulfate => 3'-Phosphoadenylyl sulfate. ATP + Adenylyl sulfate <=> ADP + 3'-Phosphoadenylyl sulfate (R00509, EC 2.7.1.25). Catalysed by 3'-phosphoadenosine 5'-phosphosulfate synthase: Papss.
